# Vitamin B6 metabolism - Streptococcus pneumoniae OXC141 (serotype 3)
KEGG pathway snx00750
Organism: Streptococcus pneumoniae OXC141 (serotype 3) (Prokaryotes > Bacteria > Bacilli > Streptococcus)
Genes are placed on KEGG's reference pathway by orthology. The organism may not use every step.
Class: Metabolism > Metabolism of cofactors and vitamins

Reactions:
  D-Ribose 5-phosphate + D-Glyceraldehyde 3-phosphate + L-Glutamine => Pyridoxal phosphate. D-Ribose 5-phosphate + D-Glyceraldehyde 3-phosphate + L-Glutamine <=> Pyridoxal phosphate + L-Glutamate + 3 H2O + Orthophosphate (R10089, EC 4.3.3.6). Catalysed by pyridoxal 5'-phosphate synthase pdxS subunit: SPNOXC12910; pyridoxal 5'-phosphate synthase pdxT subunit: SPNOXC12900.
  O-Phospho-4-hydroxy-L-threonine => 4-Hydroxy-L-threonine. O-Phospho-4-hydroxy-L-threonine + H2O <=> 4-Hydroxy-L-threonine + Orthophosphate (R05086, EC 4.2.3.1). Catalysed by threonine synthase: SPNOXC18220.
  Pyridoxal => Pyridoxal phosphate. ATP + Pyridoxal <=> ADP + Pyridoxal phosphate (R00174, EC 2.7.1.35). Catalysed by pyridoxine kinase: thiD (SPNOXC14020).
  Pyridoxine => Pyridoxine phosphate. ATP + Pyridoxine <=> ADP + Pyridoxine phosphate (R01909, EC 2.7.1.35). Catalysed by pyridoxine kinase: thiD.
  Pyridoxamine => Pyridoxamine phosphate. ATP + Pyridoxamine <=> ADP + Pyridoxamine phosphate (R02493, EC 2.7.1.35). Catalysed by pyridoxine kinase: thiD.

Modules complete in this genome:
  Pyridoxal phosphate biosynthesis, R5P + glyceraldehyde-3P + glutamine => pyridoxal-P (M00916)
